One subsystem of SRR9220240.asm1 (Gibbons-Lab/2021_microbiome_course_data), a genome-scale metabolic model of an organism or community that the file does not name: 150 reactions and 129 genes.
The model file names no subsystems; reactions are grouped by the subsystem or pathway that their identifiers have in BiGG, VMH, KEGG or MetaCyc, so a group may be only a fragment of its pathway.

- 2',3'-Cyclic UMP + H2O -> 3 UMP + H+ in the periplasm. 2',3'-cyclic-nucleotide phosphodiesterase (UMP) (periplasm) (EC 3.1.4.16), encoded by k141_1625_11.
- 3 UMP + H2O -> Phosphate + Uridine in the periplasm. 3'-nucleotidase (UMP) (periplasm) (EC 3.1.3.6), encoded by k141_1625_11 or k141_2020_165.
- 2',3'-Cyclic CMP + H2O -> 3 CMP + H+ in the periplasm. 2',3'-cyclic-nucleotide phosphodiesterase (CMP) (periplasm) (EC 3.1.4.16), encoded by k141_1625_11.
- 3 CMP + H2O -> Cytidine + Phosphate in the periplasm. 3'-nucleotidase (CMP) (periplasm) (EC 3.1.3.6), encoded by k141_1250_88 or k141_1625_11 or k141_2020_165.
- 2',3'-Cyclic AMP + H2O -> 3 AMP + H+ in the periplasm. 2',3'-cyclic-nucleotide phosphodiesterase (AMP) (periplasm) (EC 3.1.4.16), encoded by k141_1625_11.
- 3 AMP + H2O -> Adenosine + Phosphate in the periplasm. 3'-nucleotidase (AMP) (periplasm) (EC 3.1.3.6), encoded by k141_1250_88 or k141_1625_11 or k141_2020_165.
- 2',3'-Cyclic GMP + H2O -> Guanosine 3 phosphate + H+ in the periplasm. 2',3'-cyclic-nucleotide phosphodiesterase (GMP) (periplasm) (EC 3.1.4.16), encoded by k141_1625_11.
- Guanosine 3 phosphate + H2O -> Guanosine + Phosphate in the periplasm. 3'-nucleotidase (GMP) (periplasm) (EC 3.1.3.6), encoded by k141_1625_11 or k141_2020_165.
- AMP + ATP <-> 2 ADP in the cytosol. Adenylate kinase (EC 2.7.4.3), encoded by k141_1265_2 or k141_2020_73.
- AMP + GTP <-> ADP + GDP in the cytosol. Adentylate kinase (GTP) (EC 2.7.4.10, 2.7.4.4), encoded by k141_1265_2 or k141_2020_73.
- ATP -> CAMP + Diphosphate in the cytosol. Adenylate cyclase (EC 4.6.1.1), encoded by k141_1097_4 or k141_215_7.
- CAMP + H2O -> AMP + H+ in the cytosol. 3',5'-cyclic-nucleotide phosphodiesterase (EC 3.1.4.17, 3.1.4.53), encoded by k141_1250_423 or k141_506_5.
- AMP + H2O -> Adenine + Alpha-D-Ribose 5-phosphate in the cytosol. AMP nucleosidase (EC 3.2.2.4), encoded by k141_1087_242.
- Adenine + H2O + H+ -> Hypoxanthine + Ammonium in the cytosol. Adenine deaminase (EC 3.5.4.2), encoded by k141_409_3.
- H2O + Hypoxanthine + NAD+ -> H+ + NADH + Xanthine in the cytosol. Hypoxanthine dehydrogenase (EC 1.17.1.4), encoded by k141_1250_225 or k141_1250_227 or k141_1250_234 or k141_1250_240 or (k141_1250_225 and k141_1250_226) or (k141_1250_225 and k141_1250_227) or (k141_1250_226 and k141_1331_4) or (k141_1250_227 and k141_1250_239) or (k141_1250_225 and k141_1250_226 and k141_1250_227).
- Phosphate + Xanthosine <-> Alpha-D-Ribose 1-phosphate + Xanthine in the cytosol. Purine-nucleoside phosphorylase (Xanthosine) (EC 2.4.2.-, 2.4.2.1), encoded by k141_1278_6.
- Adenosine + Phosphate <-> Adenine + Alpha-D-Ribose 1-phosphate in the cytosol. Purine-nucleoside phosphorylase (Adenosine) (EC 2.4.2.1), encoded by k141_1278_6.
- Adenine + 5-Phospho-alpha-D-ribose 1-diphosphate -> AMP + Diphosphate in the cytosol. Adenine phosphoribosyltransferase (EC 2.4.2.7, 2.4.2.8), encoded by k141_1278_148 or k141_2020_78.
- Deoxyadenosine + Phosphate <-> 2-Deoxy-D-ribose 1-phosphate + Adenine in the cytosol. Purine-nucleoside phosphorylase (Deoxyadenosine) (EC 2.4.2.1), encoded by k141_1278_6.
- Deoxyuridine + Phosphate <-> 2-Deoxy-D-ribose 1-phosphate + Uracil in the cytosol. Deoxyuridine phosphorylase (EC 2.4.2.1, 2.4.2.2, 2.4.2.3, 2.4.2.4), encoded by k141_1278_4 or k141_1278_6 or k141_215_38.
- Deoxyguanosine + Phosphate <-> 2-Deoxy-D-ribose 1-phosphate + Guanine in the cytosol. Purine-nucleoside phosphorylase (Deoxyguanosine) (EC 2.4.2.1, 2.4.2.4), encoded by k141_1278_6.
- Deoxyinosine + Phosphate <-> 2-Deoxy-D-ribose 1-phosphate + Hypoxanthine in the cytosol. Purine-nucleoside phosphorylase (Deoxyinosine) (EC 2.4.2.1, 2.4.2.4), encoded by k141_1278_6.
- Phosphate + Thymidine <-> 2-Deoxy-D-ribose 1-phosphate + Thymine in the cytosol. Thymidine phosphorylase (EC 2.4.2.2, 2.4.2.4), encoded by k141_1278_4.
- Hypoxanthine + 5-Phospho-alpha-D-ribose 1-diphosphate -> IMP + Diphosphate in the cytosol. Hypoxanthine phosphoribosyltransferase (Hypoxanthine) (EC 2.4.2.8), encoded by k141_1278_148 or k141_1331_15.
- H2O + IMP -> Inosine + Phosphate in the cytosol. 5'-nucleotidase (IMP) (EC 3.1.3.5, 3.1.3.99), encoded by k141_1250_88 or k141_1285_75 or k141_2020_67 or k141_929_140.
- H2O + Inosine -> Hypoxanthine + D-Ribose in the cytosol. Inosine hydrolase (EC 3.2.2.1, 3.2.2.2, 3.2.2.8), encoded by k141_1086_81 or k141_1087_89 or k141_1278_57.
- Inosine + Phosphate <-> Hypoxanthine + Alpha-D-Ribose 1-phosphate in the cytosol. Purine-nucleoside phosphorylase (Inosine) (EC 2.4.2.1, 2.4.2.15), encoded by k141_1278_6.
- Guanosine + Phosphate <-> Guanine + Alpha-D-Ribose 1-phosphate in the cytosol. Purine-nucleoside phosphorylase (Guanosine) (EC 2.4.2.1, 2.4.2.15), encoded by k141_1278_6.
- Guanine + H2O + H+ -> Ammonium + Xanthine in the cytosol. Guanine deaminase (EC 3.5.4.3), encoded by k141_1250_242 or k141_135_2.
- H2O + NAD+ + Xanthine -> H+ + NADH + Urate in the cytosol. Xanthine dehydrogenase (EC 1.17.1.4), encoded by k141_1250_227 or k141_1250_234 or k141_1250_240 or k141_1331_2 or (k141_1250_225 and k141_1250_226) or (k141_1250_225 and k141_1250_227) or (k141_1250_226 and k141_1331_4) or (k141_1250_227 and k141_1250_239) or (k141_1250_225 and k141_1250_226 and k141_1250_227).
- 5-Phospho-alpha-D-ribose 1-diphosphate + Xanthine -> Diphosphate + Xanthosine 5'-phosphate in the cytosol. Xanthine phosphoribosyltransferase (EC 2.4.2.22, 2.4.2.8), encoded by k141_1278_148 or k141_1331_15.
- H2O + Xanthosine 5'-phosphate -> Phosphate + Xanthosine in the cytosol. 5'-nucleotidase (XMP) (EC 3.1.3.5), encoded by k141_1250_88 or k141_1285_75 or k141_1625_11 or k141_2020_67.
- H2O + Xanthosine -> D-Ribose + Xanthine in the cytosol. Xanthosine hydrolase (EC 3.2.2.1), encoded by k141_1086_81 or k141_1087_89 or k141_1278_57.
- Guanine + 5-Phospho-alpha-D-ribose 1-diphosphate -> GMP + Diphosphate in the cytosol. Guanine phosphoribosyltransferase (EC 2.4.2.22, 2.4.2.7, 2.4.2.8), encoded by k141_1278_148 or k141_1331_15 or k141_2020_78.
- ATP + GMP <-> ADP + GDP in the cytosol. Guanylate kinase (GMP:ATP) (EC 2.7.4.8), encoded by k141_409_28.
- GMP + H2O -> Guanosine + Phosphate in the cytosol. 5'-nucleotidase (GMP) (EC 3.1.3.5), encoded by k141_1086_68 or k141_1250_88 or k141_1285_75 or k141_1625_11 or k141_2020_67 or k141_494_81 or k141_929_140.
- ATP + Guanosine -> ADP + GMP + H+ in the cytosol. Guanosine kinase (EC 2.7.1.73), encoded by k141_2020_70.
- Phosphate + Uridine <-> Alpha-D-Ribose 1-phosphate + Uracil in the cytosol. Pyrimidine-nucleoside phosphorylase (uracil) (EC 2.4.2.2, 2.4.2.3), encoded by k141_1278_4 or k141_215_38.
- 5,6-dihydrouracil + NAD+ <-> H+ + NADH + Uracil in the cytosol. Dihydrouracil dehydrogenase (NAD) (EC 1.3.1.1), encoded by k141_1087_104 or k141_1087_105 or (k141_1087_104 and k141_1087_105).
- H+ + NADH + O2 + Uracil -> NAD+ + Ureidoacrylate peracid in the cytosol. Pyrimidine oxygenase, encoded by k141_412_17 or (k141_412_12 and k141_412_17).
- H2O + Ureidoacrylate peracid -> Carbamate + H+ + Peroxyaminoacrylate in the cytosol. Peroxyureidoacrylate hydrolase (EC 3.5.1.110), encoded by k141_412_13.
- Carbamate + 2 H+ -> CO2 + Ammonium in the cytosol. Carbamate deaminase (EC 3.5.1.110, 4.2.1.104), spontaneous (no gene).
- NADH + Peroxyaminoacrylate -> 3-Aminoacrylate + H2O + NAD+ in the cytosol. Peroxyaminoacrylate reductase, encoded by k141_412_14.
- 3-Aminoacrylate + H2O + H+ -> Malonate semialdehyde + Ammonium in the cytosol. 3-aminoacrylate hydrolase (EC 3.5.1.-), encoded by k141_412_15.
- 5-Phospho-alpha-D-ribose 1-diphosphate + Uracil -> Diphosphate + UMP in the cytosol. Uracil phosphoribosyltransferase (EC 2.4.2.9), encoded by k141_2010_100.
- H2O + UMP -> Phosphate + Uridine in the cytosol. 5'-nucleotidase (UMP) (EC 3.1.3.5), encoded by k141_1086_68 or k141_1250_88 or k141_1285_75 or k141_1625_11 or k141_2020_67 or k141_943_6.
- ATP + Uridine -> ADP + H+ + UMP in the cytosol. Uridine kinase  ATPUridine (EC 2.7.1.213, 2.7.1.48), encoded by k141_1087_180.
- ATP + UMP <-> ADP + UDP in the cytosol. UMP kinase (EC 2.7.4.14, 2.7.4.22, 2.7.4.4), encoded by k141_1278_157 or k141_1278_192 or k141_1497_43 or (k141_1278_192 and k141_769_1).
- GTP + Uridine -> GDP + H+ + UMP in the cytosol. Uridine kinase (GTP:Uridine) (EC 2.7.1.48), encoded by k141_1087_180.
- ATP + Inosine -> ADP + H+ + IMP in the cytosol. Insosine kinase (EC 2.7.1.73), encoded by k141_2020_70.
- 2 ATP + H+ -> P1,P4-Bis(5'-adenosyl) tetraphosphate + Diphosphate in the cytosol. Ap4A synthetase (EC 2.7.7), encoded by k141_1250_249 or k141_934_127.
- P1,P4-Bis(5'-adenosyl) tetraphosphate + H2O -> 2 ADP + 2 H+ in the cytosol. Ap4A hydrolase (EC 3.6.1.41), encoded by k141_1278_76.
- ATP + H2O + H+ -> ITP + Ammonium in the cytosol. ATP amine hydrolysis (spontaneous) (EC 3.5.4.17, 3.5.4.18), spontaneous (no gene).
- AMP + ITP <-> ADP + IDP in the cytosol. Adentylate kinase (ITP), encoded by k141_1265_2 or k141_2020_73.
- H2O + ITP -> H+ + IDP + Phosphate in the cytosol. Nucleoside-triphosphatase (ITP) (EC 3.6.1.5), encoded by k141_1278_21 or k141_934_158.
- H2O + ITP -> H+ + IMP + Diphosphate in the cytosol. Nucleoside triphosphate pyrophosphorylase (itp) (EC 3.6.1.-, 3.6.1.8, 3.6.1.9), encoded by k141_1250_129 or k141_1250_319.
- Cytosine + H2O + H+ -> Ammonium + Uracil in the cytosol. Cytosine deaminase (EC 3.5.4.1), encoded by k141_2010_165 or k141_728_16.
- ATP + CMP <-> ADP + CDP in the cytosol. Cytidylate kinase (CMP) (EC 2.7.4.14, 2.7.4.25), encoded by k141_1278_157 or k141_1497_43 or k141_769_1.
- CDP + H2O -> CMP + H+ + Phosphate in the cytosol. CDP phosphohydrolase (EC 3.6.1.5, 3.6.1.6), encoded by k141_409_79.
- ATP + CDP <-> ADP + CTP in the cytosol. Nucleoside-diphosphate kinase (ATP:CDP) (EC 2.7.4.6), encoded by k141_1265_2 or k141_2010_124 or k141_2020_73 or k141_505_293.
- CTP + H2O -> CDP + H+ + Phosphate in the cytosol. Nucleoside-triphosphatase (CTP) (EC 3.6.1.15, 3.6.1.5), encoded by k141_409_53 or k141_934_158.
- CDP + H+ + Phosphoenolpyruvate -> CTP + Pyruvate in the cytosol. Pyruvate kinase(4) (EC 2.7.1.40), encoded by k141_505_114 or k141_505_293.
- CTP + H2O -> CMP + H+ + Diphosphate in the cytosol. Nucleoside triphosphate pyrophosphorylase (ctp) (EC 3.6.1.65, 3.6.1.8, 3.6.1.9), encoded by k141_1250_129 or k141_505_210.
- CTP + Reduced thioredoxin -> DCTP + H2O + Oxidized thioredoxin in the cytosol. Ribonucleoside triphosphate reductase  CTP (EC 1.17.4.2), encoded by k141_510_17 or k141_943_142.
- DCTP + H2O + H+ -> DUTP + Ammonium in the cytosol. DCTP deaminase (EC 3.5.4.13), encoded by k141_1087_181.
- DUTP + H2O -> DUMP + H+ + Diphosphate in the cytosol. DUTP diphosphatase (EC 3.6.1.-, 3.6.1.23, 3.6.1.9), encoded by k141_1183_130 or k141_1250_129 or k141_409_56.
- DUMP + H2O -> Deoxyuridine + Phosphate in the cytosol. 5'-nucleotidase (dUMP) (EC 3.1.3.5, 3.1.3.89), encoded by k141_1183_92 or k141_1250_88 or k141_1625_11 or k141_494_81 or k141_943_6.
- ATP + Deoxyuridine -> ADP + DUMP + H+ in the cytosol. Deoxyuridine kinase (ATP:Deoxyuridine) (EC 2.7.1.145, 2.7.1.21), encoded by k141_345_73.
- DUMP + 5,10-Methylenetetrahydrofolate -> 7,8-Dihydrofolate + DTMP in the cytosol. Thymidylate synthase (EC 2.1.1.45), encoded by k141_1250_170.
- ATP + DTMP <-> ADP + DTDP in the cytosol. DTMP kinase (EC 2.7.4.12, 2.7.4.13, 2.7.4.9), encoded by k141_410_72.
- ATP + DTDP <-> ADP + DTTP in the cytosol. Nucleoside-diphosphate kinase (ATP:dTDP) (EC 2.7.4.6), encoded by k141_1265_2 or k141_2010_124 or k141_2020_73.
- DTTP + H2O -> DTMP + H+ + Diphosphate in the cytosol. Nucleoside triphosphate pyrophosphorylase (dttp) (EC 3.6.1.19, 3.6.1.9), encoded by k141_1183_130 or k141_1250_129 or k141_1856_26.
- DTMP + H2O -> Phosphate + Thymidine in the cytosol. 5'-nucleotidase (dTMP) (EC 3.1.3.35, 3.1.3.5, 3.1.3.89), encoded by k141_1183_92 or k141_1250_88 or k141_1285_75 or k141_1625_11 or k141_494_81 or k141_943_6.
- ATP + Thymidine -> ADP + DTMP + H+ in the cytosol. Thymidine kinase (ATP:thymidine) (EC 2.7.1.145, 2.7.1.21), encoded by k141_345_73.
- DTDP + H+ + Phosphoenolpyruvate -> DTTP + Pyruvate in the cytosol. RE2954, encoded by k141_505_114.
- ATP + DUMP <-> ADP + DUDP in the cytosol. Uridylate kinase (dUMP) (EC 2.7.4.13, 2.7.4.4, 2.7.4.9), encoded by k141_1278_192 or k141_1497_43 or k141_410_72 or k141_453_2.
- ATP + DUDP <-> ADP + DUTP in the cytosol. Nucleoside-diphosphate kinase (ATP:dUDP) (EC 2.7.4.6), encoded by k141_1265_2 or k141_2010_124 or k141_2020_73.
- ATP + DCDP <-> ADP + DCTP in the cytosol. Nucleoside-diphosphate kinase (ATP:dCDP) (EC 2.7.4.6), encoded by k141_1265_2 or k141_2010_124 or k141_2020_73.
- DCTP + H2O -> DCMP + H+ + Diphosphate in the cytosol. Nucleoside triphosphate pyrophosphorylase (dctp) (EC 3.6.1.12, 3.6.1.65, 3.6.1.9), encoded by k141_1183_130 or k141_1250_129 or k141_505_210.
- ATP + DCMP <-> ADP + DCDP in the cytosol. Cytidylate kinase (dCMP) (EC 2.7.4.13, 2.7.4.14, 2.7.4.25), encoded by k141_1497_43 or k141_769_1.
- DCMP + H2O -> Deoxycytidine + Phosphate in the cytosol. 5'-nucleotidase (dCMP) (EC 3.1.3.5, 3.1.3.89), encoded by k141_1183_92 or k141_1250_88 or k141_1285_75 or k141_1625_11 or k141_494_81.
- Deoxycytidine + H2O + H+ -> Deoxyuridine + Ammonium in the cytosol. Deoxycytidine deaminase (EC 3.5.4.5), encoded by k141_1087_108.
- CTP + Flavodoxin (reduced) - obsolete -> DCTP + Flavodoxin (oxidized) - obsolete + H2O in the cytosol. Ribonucleoside-triphosphate reductase (CTP) (flavodoxin), encoded by (k141_1086_58 and k141_943_142) or (k141_1250_254 and k141_943_142) or (k141_1086_58 and k141_1285_55 and k141_943_142 and k141_943_143) or (k141_1250_254 and k141_1285_55 and k141_943_142 and k141_943_143).
- CDP + Reduced thioredoxin -> DCDP + H2O + Oxidized thioredoxin in the cytosol. Ribonucleoside-diphosphate reductase (CDP) (EC 1.17.4.1), encoded by k141_1506_6 or k141_510_17 or (k141_1087_17 and k141_1087_18) or (k141_1087_18 and k141_1506_6) or (k141_1087_18 and k141_2020_47) or (k141_1087_18 and k141_510_17) or (k141_1250_22 and k141_1250_23) or (k141_1087_17 and k141_1087_18 and k141_1506_6) or (k141_1087_17 and k141_1087_18 and k141_510_17) or (k141_1250_21 and k141_1250_22 and k141_1250_23).
- CDP + Glutaredoxin (reduced) -> DCDP + Glutaredoxin (oxidized) + H2O in the cytosol. Ribonucleoside-diphosphate reductase (CDP) (glutaredoxin), encoded by k141_1820_2 or k141_505_314 or (k141_1250_22 and k141_1250_23 and k141_1820_2) or (k141_1250_22 and k141_1250_23 and k141_409_83) or (k141_1250_22 and k141_1250_23 and k141_410_37) or (k141_1250_22 and k141_1250_23 and k141_505_314) or (k141_1250_22 and k141_1250_23 and k141_629_38).
- 2 GTP -> Cyclic diguanosine monophosphate + 2 Diphosphate in the cytosol. Diguanylate cyclase, encoded by k141_1087_179 or k141_2020_163 or k141_345_123 or k141_345_167 or k141_505_177 or k141_505_184 or k141_505_185 or k141_505_22 or k141_506_4 or k141_540_11 or k141_540_25 or k141_540_32 or k141_540_33.
- GTP + 2 H2O -> GMP + 2 H+ + 2 Phosphate in the cytosol. GTP diphosphohydrolase (EC 3.6.1.5), encoded by k141_409_26.
- GTP + H2O + H+ -> Ammonium + XTP in the cytosol. GTP amine hydrolysis (spontaneous), spontaneous (no gene).
- H2O + XTP -> H+ + Diphosphate + Xanthosine 5'-phosphate in the cytosol. Nucleoside triphosphate pyrophosphorylase (xtp) (EC 3.6.1.-, 3.6.1.66), encoded by k141_1250_129 or k141_1250_319.
- GTP -> 3',5'-Cyclic GMP + Diphosphate in the cytosol. Guanylate cyclase (EC 4.6.1.1, 4.6.1.2), encoded by k141_1021_46 or k141_345_123 or k141_345_167.
- 3',5'-Cyclic GMP + H2O -> GMP + H+ in the cytosol. 3',5'-cyclic-nucleotide phosphodiesterase (EC 3.1.4.17, 3.1.4.35), encoded by k141_1087_179 or k141_345_123 or k141_410_117 or k141_506_5.
- 5-Phosphoguanylyl(3->5)guanosine + H2O -> 2 GMP + H+ in the cytosol. Linear diguanylate phosphodiesterase, encoded by k141_345_123.
- GDP + H2O -> GMP + H+ + Phosphate in the cytosol. Nucleoside diphosphatase  GDP (EC 3.6.1.42, 3.6.1.5, 3.6.1.6), encoded by k141_409_79 or k141_410_108.
- H2O + UDP -> H+ + Phosphate + UMP in the cytosol. Nucleoside diphosphatase  UDP (EC 3.1.3.2, 3.6.1.5, 3.6.1.6, 3.6.1.9), encoded by k141_409_79.
- ATP + GDP <-> ADP + GTP in the cytosol. Nucleoside-diphosphate kinase (ATP:GDP) (EC 2.7.4.6), encoded by k141_1265_2 or k141_2010_124 or k141_2020_73 or k141_505_293.
- ATP + UDP <-> ADP + UTP in the cytosol. Nucleoside-diphosphate kinase (ATP:UDP) (EC 2.7.4.6), encoded by k141_1265_2 or k141_2010_124 or k141_2020_73.
- H2O + UTP -> H+ + Diphosphate + UMP in the cytosol. Nucleoside triphosphate pyrophosphorylase (utp) (EC 3.6.1.8, 3.6.1.9), encoded by k141_1250_129 or k141_1856_26.
- Reduced thioredoxin + UTP -> DUTP + H2O + Oxidized thioredoxin in the cytosol. Ribonucleoside triphosphate reductase  UTP (EC 1.17.4.2), encoded by k141_510_17 or k141_943_142.
- Flavodoxin (reduced) - obsolete + UTP -> DUTP + Flavodoxin (oxidized) - obsolete + H2O in the cytosol. Ribonucleoside-triphosphate reductase (UTP) (flavodoxin), encoded by (k141_1086_58 and k141_943_142) or (k141_1250_254 and k141_943_142) or (k141_1086_58 and k141_1285_55 and k141_943_142 and k141_943_143) or (k141_1250_254 and k141_1285_55 and k141_943_142 and k141_943_143).
- ATP + H+ + Nicotinate D-ribonucleotide <-> Deamino-NAD+ + Diphosphate in the cytosol. Nicotinate-nucleotide adenylyltransferase (EC 2.7.7.1, 2.7.7.18), encoded by k141_1086_93.
- H2O + Xanthosine 5'-phosphate -> Phosphate + Xanthosine in the periplasm. 5'-nucleotidase (XMP) (EC 3.1.3.5), encoded by k141_2020_67 or k141_934_50.
- H2O + IMP -> Inosine + Phosphate in the periplasm. 5'-nucleotidase (IMP) (EC 3.1.3.5, 3.1.3.99), encoded by k141_2020_67 or k141_934_50.
- DIMP C10H12N4O7P + H2O -> Deoxyinosine + Phosphate in the periplasm. 5'-nucleotidase (dIMP) (periplasm), encoded by k141_2020_67 or k141_934_50.
- DUMP + H2O -> Deoxyuridine + Phosphate in the periplasm. 5'-nucleotidase (dUMP) (EC 3.1.3.5, 3.1.3.89), encoded by k141_2020_67 or k141_934_50.
- H2O + UMP -> Phosphate + Uridine in the periplasm. 5'-nucleotidase (UMP) (EC 3.1.3.5), encoded by k141_2020_165 or k141_2020_67 or k141_934_50.
- DCMP + H2O -> Deoxycytidine + Phosphate in the periplasm. 5'-nucleotidase (dCMP) (EC 3.1.3.5, 3.1.3.89), encoded by k141_2020_67 or k141_934_50.
- CMP + H2O -> Cytidine + Phosphate in the cytosol. 5'-nucleotidase (CMP) (EC 3.1.3.5, 3.1.3.91), encoded by k141_1086_68 or k141_1250_88 or k141_1285_75 or k141_1625_11 or k141_2020_67.
- Cytidine + H2O + H+ -> Ammonium + Uridine in the cytosol. Cytidine deaminase (EC 3.5.4.5), encoded by k141_1087_108.
- ATP + Cytidine -> ADP + CMP + H+ in the cytosol. ATP:cytidine 5'-phosphotransferase (EC 2.7.1.213, 2.7.1.48), encoded by k141_1087_180.
- Cytidine + GTP -> CMP + GDP + H+ in the cytosol. Cytidine kinase (GTP) (EC 2.7.1.213, 2.7.1.48), encoded by k141_1087_180.
- CMP + H2O -> Cytidine + Phosphate in the periplasm. 5'-nucleotidase (CMP) (EC 3.1.3.5, 3.1.3.91), encoded by k141_2020_165 or k141_2020_67 or k141_934_50.
- DTMP + H2O -> Phosphate + Thymidine in the periplasm. 5'-nucleotidase (dTMP) (EC 3.1.3.35, 3.1.3.5, 3.1.3.89), encoded by k141_2020_67 or k141_934_50.
- DAMP + H2O -> Deoxyadenosine + Phosphate in the periplasm. 5'-nucleotidase (dAMP) (EC 3.1.3.5, 3.1.3.89), encoded by k141_2020_67 or k141_934_50.
- AMP + H2O -> Adenosine + Phosphate in the cytosol. 5'-nucleotidase (AMP) (EC 3.1.3.5), encoded by k141_1086_68 or k141_1250_88 or k141_1285_75 or k141_1625_11 or k141_2020_67 or k141_494_81 or k141_929_140.
- Adenosine + H2O + H+ -> Inosine + Ammonium in the cytosol. Adenosine deaminase (EC 3.5.4.4), encoded by k141_2010_165 or k141_505_346.
- Adenosine + ATP -> ADP + AMP + H+ in the cytosol. Adenosine kinase (EC 2.7.1.20, 2.7.1.74), encoded by k141_1183_35 or k141_1265_2 or k141_2020_73 or k141_505_198.
- AMP + H2O -> Adenosine + Phosphate in the periplasm. 5'-nucleotidase (AMP) (EC 3.1.3.5), encoded by k141_2020_165 or k141_2020_67 or k141_934_50.
- DGMP + H2O -> Deoxyguanosine + Phosphate in the periplasm. 5'-nucleotidase (dGMP) (EC 3.1.3.5, 3.1.3.89), encoded by k141_2020_67 or k141_934_50.
- GMP + H2O -> Guanosine + Phosphate in the periplasm. 5'-nucleotidase (GMP) (EC 3.1.3.5), encoded by k141_2020_165 or k141_2020_67 or k141_934_50.
- GTP + H2O -> GDP + H+ + Phosphate in the cytosol. Nucleoside-triphosphatase (GTP) (EC 3.6.1.15, 3.6.1.5, 3.6.5.1, 3.6.5.2, 3.6.5.3, 3.6.5.4, 3.6.5.5, 3.6.5.6), encoded by k141_1087_77 or k141_1250_278 or k141_1250_70 or k141_409_102 or k141_929_194 or k141_934_158 or k141_934_167 or k141_943_38 or (k141_1250_319 and k141_1614_1 and k141_929_194).
- GTP + H2O -> GDP + H+ + Phosphate in the periplasm. Nucleoside-triphosphatase (GTP) (periplasm) (EC 3.6.1.15, 3.6.1.5, 3.6.5.1, 3.6.5.2, 3.6.5.3, 3.6.5.4, 3.6.5.5, 3.6.5.6), encoded by k141_412_35.
- GTP + H2O -> GMP + H+ + Diphosphate in the cytosol. Nucleoside triphosphate pyrophosphorylase (gtp) (EC 3.6.1.-, 3.6.1.8, 3.6.1.9), encoded by k141_1250_129 or k141_1278_124 or (k141_1250_22 and k141_1250_23).
- ATP + H2O -> AMP + H+ + Diphosphate in the cytosol. Nucleoside triphosphate pyrophosphorylase (atp) (EC 3.6.1.8, 3.6.1.9), encoded by k141_1250_129 or k141_1497_38.
- GTP + H2O -> Guanosine + Inorganic triphosphate in the cytosol. Nucleoside triphosphate tripolyhydrolase, encoded by k141_1278_183.
- H+ + Phosphoenolpyruvate + UDP -> Pyruvate + UTP in the cytosol. Pyruvate kinase(2) (EC 2.7.1.40), encoded by k141_505_114 or k141_505_293.
- GDP + H+ + Phosphoenolpyruvate -> GTP + Pyruvate in the cytosol. Pyruvate kinase(3) (EC 2.7.1.40), encoded by k141_505_114 or k141_505_293.
- ADP + Reduced thioredoxin -> DADP + H2O + Oxidized thioredoxin in the cytosol. Ribonucleoside-diphosphate reductase (ADP) (EC 1.17.4.1), encoded by k141_1506_6 or k141_510_17 or (k141_1087_17 and k141_1087_18) or (k141_1087_18 and k141_1506_6) or (k141_1087_18 and k141_2020_47) or (k141_1087_18 and k141_510_17) or (k141_1250_22 and k141_1250_23) or (k141_1087_17 and k141_1087_18 and k141_1506_6) or (k141_1087_17 and k141_1087_18 and k141_510_17) or (k141_1250_21 and k141_1250_22 and k141_1250_23).
- ATP + DAMP <-> ADP + DADP in the cytosol. Deoxyadenylate kinase (EC 2.7.4.11, 2.7.4.13, 2.7.4.3), encoded by k141_1265_2 or k141_2020_73.
- ATP + DADP <-> ADP + DATP in the cytosol. Nucleoside-diphosphate kinase (ATP:dADP) (EC 2.7.4.6), encoded by k141_1265_2 or k141_2010_124 or k141_2020_73.
- DATP + H2O + H+ -> DITP(4-) + Ammonium in the cytosol. DATP amine hydrolysis (spontaneous), spontaneous (no gene).
- DITP(4-) + H2O -> DIDP; 2'-deoxyinosine-5'-diphosphate(3-) + H+ + Phosphate in the cytosol. Nucleoside-triphosphatase (dITP), encoded by k141_1250_319 or k141_1278_21.
- DITP(4-) + H2O -> DIMP C10H12N4O7P + H+ + Diphosphate in the cytosol. Nucleoside triphosphate pyrophosphorylase (ditp) (EC 3.6.1.-, 3.6.1.66), encoded by k141_1250_129 or k141_1250_319.
- DIMP C10H12N4O7P + H2O -> Deoxyinosine + Phosphate in the cytosol. 5'-nucleotidase (dIMP), encoded by k141_1183_92 or k141_1250_88 or k141_494_81 or k141_929_140.
- DATP + H2O -> DAMP + H+ + Diphosphate in the cytosol. Nucleoside triphosphate pyrophosphorylase (datp) (EC 3.6.1.19, 3.6.1.9), encoded by k141_1250_129 or k141_505_103.
- DAMP + H2O -> Deoxyadenosine + Phosphate in the cytosol. 5'-nucleotidase (dAMP) (EC 3.1.3.5, 3.1.3.89), encoded by k141_1183_92 or k141_1250_88 or k141_1285_75 or k141_1625_11 or k141_494_81.
- Deoxyadenosine + H2O + H+ -> Deoxyinosine + Ammonium in the cytosol. Deoxyadenosine deaminase (EC 3.5.4.4), encoded by k141_2010_165 or k141_505_346.
- ADP + Glutaredoxin (reduced) -> DADP + Glutaredoxin (oxidized) + H2O in the cytosol. Ribonucleoside-diphosphate reductase (ADP) (glutaredoxin), encoded by k141_1820_2 or k141_505_314 or (k141_1250_22 and k141_1250_23 and k141_1820_2) or (k141_1250_22 and k141_1250_23 and k141_409_83) or (k141_1250_22 and k141_1250_23 and k141_410_37) or (k141_1250_22 and k141_1250_23 and k141_505_314) or (k141_1250_22 and k141_1250_23 and k141_629_38).
- GDP + Reduced thioredoxin -> DGDP + H2O + Oxidized thioredoxin in the cytosol. Ribonucleoside-diphosphate reductase (GDP) (EC 1.17.4.1), encoded by k141_1506_6 or k141_510_17 or (k141_1087_17 and k141_1087_18) or (k141_1087_18 and k141_1506_6) or (k141_1087_18 and k141_2020_47) or (k141_1087_18 and k141_510_17) or (k141_1250_22 and k141_1250_23) or (k141_1087_17 and k141_1087_18 and k141_1506_6) or (k141_1087_17 and k141_1087_18 and k141_510_17) or (k141_1250_21 and k141_1250_22 and k141_1250_23).
- ATP + DGMP <-> ADP + DGDP in the cytosol. Deoxyguanylate kinase (dGMP:ATP) (EC 2.7.4.12, 2.7.4.13, 2.7.4.8), encoded by k141_409_28.
- ATP + DGDP <-> ADP + DGTP in the cytosol. Nucleoside-diphosphate kinase (ATP:dGDP) (EC 2.7.4.6), encoded by k141_1265_2 or k141_2010_124 or k141_2020_73.
- DGTP + H2O -> DGMP + H+ + Diphosphate in the cytosol. Nucleoside triphosphate pyrophosphorylase (dgtp) (EC 3.6.1.-, 3.6.1.19, 3.6.1.9), encoded by k141_1250_129 or k141_1278_124.
- DGMP + H2O -> Deoxyguanosine + Phosphate in the cytosol. 5'-nucleotidase (dGMP) (EC 3.1.3.5, 3.1.3.89), encoded by k141_1183_92 or k141_1250_88 or k141_1285_75 or k141_1625_11 or k141_494_81 or k141_929_140.
- DGTP + H2O -> Deoxyguanosine + Inorganic triphosphate in the cytosol. Nucleoside triphosphate tripolyhydrolase (EC 3.1.5.1), encoded by k141_1278_183.
- GDP + Glutaredoxin (reduced) -> DGDP + Glutaredoxin (oxidized) + H2O in the cytosol. Ribonucleoside-diphosphate reductase (GDP) (glutaredoxin), encoded by k141_1820_2 or k141_505_314 or (k141_1250_22 and k141_1250_23 and k141_1820_2) or (k141_1250_22 and k141_1250_23 and k141_409_83) or (k141_1250_22 and k141_1250_23 and k141_410_37) or (k141_1250_22 and k141_1250_23 and k141_505_314) or (k141_1250_22 and k141_1250_23 and k141_629_38).
- Reduced thioredoxin + UDP -> DUDP + H2O + Oxidized thioredoxin in the cytosol. Ribonucleoside-diphosphate reductase (UDP) (EC 1.17.4.1), encoded by k141_1250_129 or k141_1506_6 or k141_510_17 or (k141_1087_17 and k141_1087_18) or (k141_1087_18 and k141_1506_6) or (k141_1087_18 and k141_2020_47) or (k141_1087_18 and k141_510_17) or (k141_1250_22 and k141_1250_23) or (k141_1087_17 and k141_1087_18 and k141_1506_6) or (k141_1087_17 and k141_1087_18 and k141_510_17) or (k141_1250_21 and k141_1250_22 and k141_1250_23).
- Glutaredoxin (reduced) + UDP -> DUDP + Glutaredoxin (oxidized) + H2O in the cytosol. Ribonucleoside-diphosphate reductase (UDP) (glutaredoxin), encoded by k141_1820_2 or k141_505_314 or (k141_1250_22 and k141_1250_23 and k141_1820_2) or (k141_1250_22 and k141_1250_23 and k141_409_83) or (k141_1250_22 and k141_1250_23 and k141_410_37) or (k141_1250_22 and k141_1250_23 and k141_505_314) or (k141_1250_22 and k141_1250_23 and k141_629_38).
- ATP + Reduced thioredoxin -> DATP + H2O + Oxidized thioredoxin in the cytosol. Ribonucleoside triphosphate reductase  ATP (EC 1.17.4.2), encoded by k141_510_17 or k141_943_142.
- ATP + Flavodoxin (reduced) - obsolete -> DATP + Flavodoxin (oxidized) - obsolete + H2O in the cytosol. Ribonucleoside-triphosphate reductase (ATP) (flavodoxin), encoded by (k141_1086_58 and k141_943_142) or (k141_1250_254 and k141_943_142) or (k141_1086_58 and k141_1285_55 and k141_943_142 and k141_943_143) or (k141_1250_254 and k141_1285_55 and k141_943_142 and k141_943_143).
- GTP + Reduced thioredoxin -> DGTP + H2O + Oxidized thioredoxin in the cytosol. Ribonucleoside triphosphate reductase  GTP (EC 1.17.4.2), encoded by k141_510_17 or k141_943_142.
- Flavodoxin (reduced) - obsolete + GTP -> DGTP + Flavodoxin (oxidized) - obsolete + H2O in the cytosol. Ribonucleoside-triphosphate reductase (GTP) (flavodoxin), encoded by (k141_1086_58 and k141_943_142) or (k141_1250_254 and k141_943_142) or (k141_1086_58 and k141_1285_55 and k141_943_142 and k141_943_143) or (k141_1250_254 and k141_1285_55 and k141_943_142 and k141_943_143).

Genes: k141_1625_11, k141_412_15, k141_2020_165, k141_1250_88, k141_2010_165, k141_505_346, k141_409_3, k141_1265_2, k141_2020_73, k141_1097_4, k141_215_7, k141_1183_35, k141_505_198, k141_1278_148, k141_2020_78, k141_1087_242, k141_1278_76, k141_1250_249, k141_934_127, k141_409_79, k141_728_16, k141_1087_108, k141_1087_180, k141_1278_157, k141_1497_43, k141_769_1, k141_1087_181, k141_409_28, k141_1087_179, k141_2020_163, k141_345_123, k141_345_167, k141_505_177, k141_505_184, k141_505_185, k141_505_22, k141_506_4, k141_540_11, k141_540_25, k141_540_32, k141_540_33, k141_410_72, k141_1087_104, k141_1087_105, k141_345_73, k141_1278_4, k141_1278_6, k141_215_38, k141_1183_130, k141_1250_129, k141_409_56, k141_2020_70, k141_409_26, k141_1021_46, k141_1250_242, k141_135_2, k141_1331_15, k141_1250_225, k141_1250_227, k141_1250_234, k141_1250_240, k141_1250_226, k141_1331_4, k141_1250_239, k141_1086_81, k141_1087_89, k141_1278_57, k141_410_108, k141_2010_124, k141_505_293, k141_1086_93, k141_1183_92, k141_494_81, k141_943_6, k141_1285_75, k141_2020_67, k141_934_50, k141_929_140, k141_1086_68, k141_1278_21, k141_934_158, k141_1250_319, k141_1087_77, k141_1250_278, k141_1250_70, k141_409_102, k141_929_194, k141_934_167, k141_943_38, k141_1614_1, k141_412_35, k141_409_53, k141_1278_124, k141_1250_22, k141_1250_23, k141_505_210, k141_505_103, k141_1497_38, k141_1856_26, k141_1278_183, k141_1250_423, k141_506_5, k141_410_117, k141_412_14, k141_505_114, k141_412_17, k141_412_12, k141_1506_6, k141_510_17, k141_1087_17, k141_1087_18, k141_2020_47, k141_1250_21, k141_1820_2, k141_505_314, k141_409_83, k141_410_37, k141_629_38, k141_943_142, k141_1086_58, k141_1250_254, k141_1285_55, k141_943_143, k141_1250_170, k141_1278_192, k141_2010_100, k141_412_13, k141_453_2, k141_1331_2

Subsystem: Nucleotide Salvage Pathway